AGORA2 Enterococcus faecalis TX0043: Biotin metabolism
Organism: Enterococcus faecalis TX0043
3 reactions and 7 genes.

1. Biotin-amide amidohydrolase (BAAH)
   Biotin amide + H2O <=> Biotin + Ammonium  (cytosol)
   Genes: HMPREF9503_RS16725 or HMPREF9503_RS12770

2. biotin-carboxyl-carrier-protein:carbon-dioxide ligase (ADP-forming) (BTNCLi)
   Holocarboxylase (biotin covalent bound to Lys residue of apoC) + ATP + Bicarbonate => ADP + Carboxybiotin-carboxyl-carrier protein + H+ + phosphate  (cytosol)
   Genes: (HMPREF9503_RS17020 and unknown gene and HMPREF9503_RS07765 and HMPREF9503_RS07755) or (WP_002381811.1 or WP_002398788.1)

3. Biotinidase (Biotin) (BTND1), EC 3.5.1.12
   Biocytin + H2O => Biotin + L-lysine  (cytosol)
   Genes: HMPREF9503_RS16725 or HMPREF9503_RS12770

Genes: HMPREF9503_RS16725, HMPREF9503_RS12770, HMPREF9503_RS17020, HMPREF9503_RS07765, HMPREF9503_RS07755, WP_002381811.1, WP_002398788.1